L-isoleucine biosynthesis II in Bacteroides fragilis YCH46
Subsystem of Generated by homology with MetaCyc database (JunGeng/Microbiota-D3), a genome-scale metabolic model of Bacteroides fragilis YCH46. It holds 6 reactions and 5 genes.

1. (S)-2-aceto-2-hydroxybutanoate synthase;acetohydroxybutanoate synthase;pyruvate:2-oxobutanoate acetaldehydetransferase (decarboxylating) (ACETOOHBUTSYN-RXN), EC 2.2.1.6
   2-oxobutanoate + H+ + pyruvate -> (S)-2-aceto-2-hydroxybutanoate + CO2  (system)
   Genes: YP_101038.1

2. 2-aceto-2-hydroxy-butanoate:NADP+ oxidoreductase (isomerizing);2-aceto-2-hydroxy-butanoate isomeroreductase (RXN-16062), EC 1.1.1.383
   (S)-2-aceto-2-hydroxybutanoate + NADH-P-OR-NOP + H+ -> (R)-2,3-dihydroxy-3-methylpentanoate + NAD(P)+  (system)
   Genes: YP_101034.1

3. 2,3-dihydroxy-3-methylvalerate hydro-lyase;(R)-2,3-dihydroxy-3-methylpentanoate dehydratase;dihydroxy-acid dehydratase (DIHYDROXYMETVALDEHYDRAT-RXN), EC 4.2.1.9
   (R)-2,3-dihydroxy-3-methylpentanoate -> (S)-3-methyl-2-oxopentanoate + H2O  (system)
   Genes: YP_101039.1

4. (R)-citramalate synthase (RXN-7743), EC 2.3.1.182
   acetyl-CoA + pyruvate + H2O -> CoA + (R)-citramalate + H+  (system)
   Genes: YP_100722.1

5. (R)-2-methylmalate hydro-lyase (2-methylmaleate-forming) (R-2-METHYLMALATE-DEHYDRATASE-RXN), EC 4.2.1.35
   (R)-citramalate <-> citraconate + H2O  (system)
   Genes: YP_100723.1

6. beta-methyl-D-malate hydro-lyase (2-methylmaleate-forming) (RXN-7744)
   citraconate + H2O -> (2R,3S)-3-methylmalate  (system)
   Genes: YP_100723.1